Roseibacterium-elongatum (paromita98/RECONSTRUCTION-OF-GENOME-SCALE-METABOLIC-MODEL): D-sorbitol degradation I
Organism: Roseicyclus elongatus
5 reactions and 1 gene.

1. D-Glucitol:NAD+ 2-oxidoreductase, EC 1.1.1.14
   NAD + Sorbitol <=> H+ + NADH + D-Fructose  (cytosol)

2. ATP:D-fructose 6-phosphotransferase, EC 2.7.1.4
   ATP + D-Fructose => H+ + ADP + D-fructose-6-phosphate  (cytosol)
   Genes: NZ_CP004372_1_3202741_3203577

3. ATP:D-fructose 6-phosphotransferase, EC 2.7.1.4
   ATP + D-Fructose => H+ + ADP + 6-O-phosphonato-beta-D-fructofuranose  (cytosol)
   Genes: NZ_CP004372_1_3202741_3203577

4. L-iditol:NAD+ 2-oxidoreductase, EC 1.1.1.14
   NAD + L-Iditol <=> H+ + NADH + L-Sorbose  (cytosol)

5. ATP:D-fructose 6-phosphotransferase, EC 2.7.1.4
   ATP + FRUCTOSE => H+ + ADP + 6-O-phosphonato-beta-D-fructofuranose  (cytosol)
   Genes: NZ_CP004372_1_3202741_3203577